Cardiolipin Biosynthesis CL(11:0/15:0/17:0/i-20:0) (PW186066)

Organism: Homo sapiens
Category: Metabolic

Summary
Cardiolipin (CL) is an important component of the inner mitochondrial membrane where it constitutes about 20% of the total lipid composition. It is essential for the optimal function of numerous enzymes that are involved in mitochondrial energy metabolism (Wikipedia). Cardiolipin biosynthesis occurs mainly in the mitochondria, but there also exists an alternative synthesis route for CDP-diacylglycerol that takes place in the endoplasmic reticulum. This second route may supplement this pathway. All membrane-localized enzymes are coloured dark green in the image. First, dihydroxyacetone phosphate (or glycerone phosphate) from glycolysis is used by the cytosolic enzyme glycerol-3-phosphate dehydrogenase [NAD(+)] to synthesize sn-glycerol 3-phosphate. Second, the mitochondrial outer membrane enzyme glycerol-3-phosphate acyltransferase esterifies an acyl-group to the sn-1 position of sn-glycerol 3-phosphate to form 1-acyl-sn-glycerol 3-phosphate (lysophosphatidic acid or LPA). Third, the enzyme 1-acyl-sn-glycerol-3-phosphate acyltransferase converts LPA into phosphatidic acid (PA or 1,2-diacyl-sn-glycerol 3-phosphate) by esterifying an acyl-group to the sn-2 position of the glycerol backbone. PA is then transferred to the inner mitochondrial membrane to continue cardiolipin synthesis. Fourth, magnesium-dependent phosphatidate cytidylyltransferase catalyzes the conversion of PA into CDP-diacylglycerol. Fifth, CDP-diacylglycerol--glycerol-3-phosphate 3-phosphatidyltransferase synthesizes phosphatidylglycerophosphate (PGP). Sixth, phosphatidylglycerophosphatase and protein-tyrosine phosphatase dephosphorylates PGP to form phosphatidylglycerol (PG). Last, cardiolipin synthase catalyzes the synthesis of cardiolipin by transferring a phosphatidyl group from a second CDP-diacylglycerol to PG. It requires a divalent metal cation cofactor.

References
PMID 16678169, PMID 21173190, PMID 22409430, PMID 18238778, PMID 16460752